A KEGG organism pathway
Organism: Variovorax sp. PAMC 28711 (Prokaryotes > Bacteria > Betaproteobacteria > Variovorax)
The steps and any description are KEGG's general ones. This genome's genes are matched to them by orthology.

## Genes
AX767_07770: hypothetical protein [K07347]
AX767_01950: peptidase C39 [K11004]
AX767_03315: channel protein TolC [K12340]

The pathway described above: Pertussis - Variovorax sp. PAMC 28711
KEGG pathway vaa05133
Class: Human Diseases > Infectious disease: bacterial
